AGORA2 Collinsella aerofaciens ATCC 25986: Glutamate metabolism
Organism: Collinsella aerofaciens ATCC 25986
6 reactions and 17 genes.

- D-Glutamate ⇌ L-glutamate in the cytosol. glutamate racemase (EC 5.1.1.3), encoded by 411903.6.898.peg.
- ATP + L-glutamate + Ammonium → ADP + L-glutamine + H+ + phosphate in the cytosol. Glutamine Synthetase (EC 6.3.1.2), encoded by 411903.6.649_19.peg or 411903.6.650_19.peg or 411903.6.698_18.peg.
- 2 L-glutamate + NADP+ ⇌ 2-Oxoglutarate + L-glutamine + H+ + NADPH in the cytosol. L-Glutamate:NADP+ oxidoreductase (transaminating) (EC 1.4.1.13), encoded by (411903.6.peg.1229 and 411903.6.peg.1230 and 411903.6.peg.1244 and 411903.6.peg.1649 and 411903.6.peg.718) or (411903.6.peg.1229 and 411903.6.peg.994).
- L-glutamate + H2O + NADP+ ⇌ 2-Oxoglutarate + H+ + NADPH + Ammonium in the cytosol. glutamate dehydrogenase (NADP) (EC 1.4.1.4), encoded by 411903.6.161_8.peg.
- 2-Oxoglutarate + L-glutamine + H+ + NADH → 2 L-glutamate + NAD+ in the cytosol. glutamate synthase (NADH2) (EC 1.4.1.13), encoded by 411903.6.1229_1.peg or 411903.6.1230_2.peg or 411903.6.1244_2.peg or 411903.6.1649_2.peg or 411903.6.718_2.peg or 411903.6.994_2.peg.
- 2-Oxoglutarate + L-glutamine + H+ + NADPH → 2 L-glutamate + NADP+ in the cytosol. glutamate synthase (NADPH) (EC 1.4.1.13), encoded by 411903.6.peg.1229 and (411903.6.peg.1230 or 411903.6.peg.1244 or 411903.6.peg.1649 or 411903.6.peg.718 or 411903.6.peg.994).